# Fatty acid metabolism - Bremerella volcania
KEGG pathway bvo01212
Organism: Bremerella volcania (Prokaryotes > Bacteria > Planctomycetota > Bremerella)
Projected from a reference pathway through KEGG orthologs, so not all of it need apply to this organism.
Class: Pathway map

Fatty acid biosynthesis, elongation (module M00083, complete in this genome):
(1) Acetyl-[acyl-carrier protein] + Malonyl-[acyl-carrier protein] => Acetoacetyl-[acp]. Acetyl-[acyl-carrier protein] + Malonyl-[acyl-carrier protein] <=> Acetoacetyl-[acp] + CO2 + Acyl-carrier protein (R04355, EC 2.3.1.179). Catalysed by 3-oxoacyl-[acyl-carrier-protein] synthase II: fabF_1 (Pan97_02220), fabF_2 (Pan97_17450), fabF_3 (Pan97_17480), fabF_4 (Pan97_33040), Pan97_41420, fabF_5 (Pan97_51750).
(2) Acetoacetyl-[acp] => (3R)-3-Hydroxybutanoyl-[acyl-carrier protein]. (3R)-3-Hydroxybutanoyl-[acyl-carrier protein] + NADP+ <=> Acetoacetyl-[acp] + NADPH + H+ (R04533, EC 1.1.1.100). Catalysed by 3-oxoacyl-[acyl-carrier protein] reductase: fabL_1 (Pan97_05620), fabG_2 (Pan97_17500), fabG_3 (Pan97_23460), fabG_4 (Pan97_26000).
(3) (3R)-3-Hydroxybutanoyl-[acyl-carrier protein] => But-2-enoyl-[acyl-carrier protein]. (3R)-3-Hydroxybutanoyl-[acyl-carrier protein] <=> But-2-enoyl-[acyl-carrier protein] + H2O (R04428, EC 4.2.1.59). Catalysed by 3-hydroxyacyl-[acyl-carrier-protein] dehydratase: fabZ_1 (Pan97_02190), fabZ_2 (Pan97_02210), fabZ_3 (Pan97_09120), fabZ_4 (Pan97_33000).
(4) But-2-enoyl-[acyl-carrier protein] => Butyryl-[acp]. Butyryl-[acp] + NAD+ <=> But-2-enoyl-[acyl-carrier protein] + NADH + H+ (R04429, EC 1.3.1.9). Catalysed by enoyl-[acyl-carrier protein] reductase I: fabI_1 (Pan97_21910), fabI_2 (Pan97_32990). Alternatively: Butyryl-[acp] + NADP+ <=> But-2-enoyl-[acyl-carrier protein] + NADPH + H+ (R04430, EC 1.3.1.10, 1.3.1.104). Catalysed by enoyl-[acyl-carrier protein] reductase I: fabI_1, fabI_2; enoyl-[acyl-carrier protein] reductase III: fabL_2 (Pan97_33970).
(5) Butyryl-[acp] + Malonyl-[acyl-carrier protein] => 3-Oxohexanoyl-[acp]. Butyryl-[acp] + Malonyl-[acyl-carrier protein] <=> 3-Oxohexanoyl-[acp] + CO2 + Acyl-carrier protein (R04952, EC 2.3.1.179). Catalysed by 3-oxoacyl-[acyl-carrier-protein] synthase II: fabF_1, fabF_2, fabF_3, fabF_4, Pan97_41420, fabF_5.
(6) 3-Oxohexanoyl-[acp] => (3R)-3-Hydroxyhexanoyl-[acyl-carrier protein]. (3R)-3-Hydroxyhexanoyl-[acyl-carrier protein] + NADP+ <=> 3-Oxohexanoyl-[acp] + NADPH + H+ (R04953, EC 1.1.1.100). Catalysed by 3-oxoacyl-[acyl-carrier protein] reductase: fabL_1, fabG_2, fabG_3, fabG_4.
(7) (3R)-3-Hydroxyhexanoyl-[acyl-carrier protein] => trans-Hex-2-enoyl-[acp]. (3R)-3-Hydroxyhexanoyl-[acyl-carrier protein] <=> trans-Hex-2-enoyl-[acp] + H2O (R04954, EC 4.2.1.59). Catalysed by 3-hydroxyacyl-[acyl-carrier-protein] dehydratase: fabZ_1, fabZ_2, fabZ_3, fabZ_4.
(8) trans-Hex-2-enoyl-[acp] => Hexanoyl-[acp]. Hexanoyl-[acp] + NAD+ <=> trans-Hex-2-enoyl-[acp] + NADH + H+ (R04955, EC 1.3.1.9). Catalysed by enoyl-[acyl-carrier protein] reductase I: fabI_1, fabI_2. Alternatively: Hexanoyl-[acp] + NADP+ <=> trans-Hex-2-enoyl-[acp] + NADPH + H+ (R04956, EC 1.3.1.10, 1.3.1.104). Catalysed by enoyl-[acyl-carrier protein] reductase I: fabI_1, fabI_2; enoyl-[acyl-carrier protein] reductase III: fabL_2.
(9) Hexanoyl-[acp] + Malonyl-[acyl-carrier protein] => 3-Oxooctanoyl-[acp]. Hexanoyl-[acp] + Malonyl-[acyl-carrier protein] <=> 3-Oxooctanoyl-[acp] + CO2 + Acyl-carrier protein (R04957, EC 2.3.1.179). Catalysed by 3-oxoacyl-[acyl-carrier-protein] synthase II: fabF_1, fabF_2, fabF_3, fabF_4, Pan97_41420, fabF_5.
(10) 3-Oxooctanoyl-[acp] => (3R)-3-Hydroxyoctanoyl-[acyl-carrier protein]. (3R)-3-Hydroxyoctanoyl-[acyl-carrier protein] + NADP+ <=> 3-Oxooctanoyl-[acp] + NADPH + H+ (R04536, EC 1.1.1.100). Catalysed by 3-oxoacyl-[acyl-carrier protein] reductase: fabL_1, fabG_2, fabG_3, fabG_4.
(11) (3R)-3-Hydroxyoctanoyl-[acyl-carrier protein] => trans-Oct-2-enoyl-[acp]. (3R)-3-Hydroxyoctanoyl-[acyl-carrier protein] <=> trans-Oct-2-enoyl-[acp] + H2O (R04537, EC 4.2.1.59). Catalysed by 3-hydroxyacyl-[acyl-carrier-protein] dehydratase: fabZ_1, fabZ_2, fabZ_3, fabZ_4.
(12) trans-Oct-2-enoyl-[acp] => Octanoyl-[acp]. Octanoyl-[acp] + NAD+ <=> trans-Oct-2-enoyl-[acp] + NADH + H+ (R04958, EC 1.3.1.9). Catalysed by enoyl-[acyl-carrier protein] reductase I: fabI_1, fabI_2. Alternatively: Octanoyl-[acp] + NADP+ <=> trans-Oct-2-enoyl-[acp] + NADPH + H+ (R04959, EC 1.3.1.10, 1.3.1.104). Catalysed by enoyl-[acyl-carrier protein] reductase I: fabI_1, fabI_2; enoyl-[acyl-carrier protein] reductase III: fabL_2.
(13) Octanoyl-[acp] + Malonyl-[acyl-carrier protein] => 3-Oxodecanoyl-[acp]. Octanoyl-[acp] + Malonyl-[acyl-carrier protein] <=> 3-Oxodecanoyl-[acp] + CO2 + Acyl-carrier protein (R04960, EC 2.3.1.179). Catalysed by 3-oxoacyl-[acyl-carrier-protein] synthase II: fabF_1, fabF_2, fabF_3, fabF_4, Pan97_41420, fabF_5.
(14) 3-Oxodecanoyl-[acp] => (3R)-3-Hydroxydecanoyl-[acyl-carrier protein]. (3R)-3-Hydroxydecanoyl-[acyl-carrier protein] + NADP+ <=> 3-Oxodecanoyl-[acp] + NADPH (R04534, EC 1.1.1.100). Catalysed by 3-oxoacyl-[acyl-carrier protein] reductase: fabL_1, fabG_2, fabG_3, fabG_4.
(15) (3R)-3-Hydroxydecanoyl-[acyl-carrier protein] => trans-Dec-2-enoyl-[acp]. (3R)-3-Hydroxydecanoyl-[acyl-carrier protein] <=> trans-Dec-2-enoyl-[acp] + H2O (R04535, EC 4.2.1.59). Catalysed by 3-hydroxyacyl-[acyl-carrier-protein] dehydratase: fabZ_1, fabZ_2, fabZ_3, fabZ_4.
(16) trans-Dec-2-enoyl-[acp] => Decanoyl-[acp]. Decanoyl-[acp] + NAD+ <=> trans-Dec-2-enoyl-[acp] + NADH + H+ (R04961, EC 1.3.1.9). Catalysed by enoyl-[acyl-carrier protein] reductase I: fabI_1, fabI_2. Alternatively: Decanoyl-[acp] + NADP+ <=> trans-Dec-2-enoyl-[acp] + NADPH + H+ (R04962, EC 1.3.1.10, 1.3.1.104). Catalysed by enoyl-[acyl-carrier protein] reductase I: fabI_1, fabI_2; enoyl-[acyl-carrier protein] reductase III: fabL_2.
(17) Decanoyl-[acp] + Malonyl-[acyl-carrier protein] => 3-Oxododecanoyl-[acp]. Decanoyl-[acp] + Malonyl-[acyl-carrier protein] <=> 3-Oxododecanoyl-[acp] + CO2 + Acyl-carrier protein (R04963, EC 2.3.1.179). Catalysed by 3-oxoacyl-[acyl-carrier-protein] synthase II: fabF_1, fabF_2, fabF_3, fabF_4, Pan97_41420, fabF_5.
(18) 3-Oxododecanoyl-[acp] => (3R)-3-Hydroxydodecanoyl-[acyl-carrier protein]. (3R)-3-Hydroxydodecanoyl-[acyl-carrier protein] + NADP+ <=> 3-Oxododecanoyl-[acp] + NADPH + H+ (R04964, EC 1.1.1.100). Catalysed by 3-oxoacyl-[acyl-carrier protein] reductase: fabL_1, fabG_2, fabG_3, fabG_4.
(19) (3R)-3-Hydroxydodecanoyl-[acyl-carrier protein] => trans-Dodec-2-enoyl-[acp]. (3R)-3-Hydroxydodecanoyl-[acyl-carrier protein] <=> trans-Dodec-2-enoyl-[acp] + H2O (R04965, EC 4.2.1.59). Catalysed by 3-hydroxyacyl-[acyl-carrier-protein] dehydratase: fabZ_1, fabZ_2, fabZ_3, fabZ_4.
(20) trans-Dodec-2-enoyl-[acp] => Dodecanoyl-[acyl-carrier protein]. Dodecanoyl-[acyl-carrier protein] + NAD+ <=> trans-Dodec-2-enoyl-[acp] + NADH + H+ (R04724, EC 1.3.1.9). Catalysed by enoyl-[acyl-carrier protein] reductase I: fabI_1, fabI_2. Alternatively: Dodecanoyl-[acyl-carrier protein] + NADP+ <=> trans-Dodec-2-enoyl-[acp] + NADPH + H+ (R04725, EC 1.3.1.10, 1.3.1.104). Catalysed by enoyl-[acyl-carrier protein] reductase I: fabI_1, fabI_2; enoyl-[acyl-carrier protein] reductase III: fabL_2.
(21) Dodecanoyl-[acyl-carrier protein] + Malonyl-[acyl-carrier protein] => 3-Oxotetradecanoyl-[acp]. Dodecanoyl-[acyl-carrier protein] + Malonyl-[acyl-carrier protein] <=> 3-Oxotetradecanoyl-[acp] + CO2 + Acyl-carrier protein (R04726, EC 2.3.1.179). Catalysed by 3-oxoacyl-[acyl-carrier-protein] synthase II: fabF_1, fabF_2, fabF_3, fabF_4, Pan97_41420, fabF_5.
(22) 3-Oxotetradecanoyl-[acp] => (3R)-3-Hydroxytetradecanoyl-[acyl-carrier protein]. (3R)-3-Hydroxytetradecanoyl-[acyl-carrier protein] + NADP+ <=> 3-Oxotetradecanoyl-[acp] + NADPH + H+ (R04566, EC 1.1.1.100). Catalysed by 3-oxoacyl-[acyl-carrier protein] reductase: fabL_1, fabG_2, fabG_3, fabG_4.
(23) (3R)-3-Hydroxytetradecanoyl-[acyl-carrier protein] => trans-Tetradec-2-enoyl-[acp]. (3R)-3-Hydroxytetradecanoyl-[acyl-carrier protein] <=> trans-Tetradec-2-enoyl-[acp] + H2O (R04568, EC 4.2.1.59). Catalysed by 3-hydroxyacyl-[acyl-carrier-protein] dehydratase: fabZ_1, fabZ_2, fabZ_3, fabZ_4.
(24) trans-Tetradec-2-enoyl-[acp] => Tetradecanoyl-[acp]. Tetradecanoyl-[acp] + NAD+ <=> trans-Tetradec-2-enoyl-[acp] + NADH + H+ (R04966, EC 1.3.1.9). Catalysed by enoyl-[acyl-carrier protein] reductase I: fabI_1, fabI_2. Alternatively: Tetradecanoyl-[acp] + NADP+ <=> trans-Tetradec-2-enoyl-[acp] + NADPH + H+ (R04967, EC 1.3.1.10, 1.3.1.104). Catalysed by enoyl-[acyl-carrier protein] reductase I: fabI_1, fabI_2; enoyl-[acyl-carrier protein] reductase III: fabL_2.
(25) Tetradecanoyl-[acp] + Malonyl-[acyl-carrier protein] => 3-Oxohexadecanoyl-[acp]. Tetradecanoyl-[acp] + Malonyl-[acyl-carrier protein] <=> 3-Oxohexadecanoyl-[acp] + CO2 + Acyl-carrier protein (R04968, EC 2.3.1.179). Catalysed by 3-oxoacyl-[acyl-carrier-protein] synthase II: fabF_1, fabF_2, fabF_3, fabF_4, Pan97_41420, fabF_5.
(26) 3-Oxohexadecanoyl-[acp] => (3R)-3-Hydroxypalmitoyl-[acyl-carrier protein]. (3R)-3-Hydroxypalmitoyl-[acyl-carrier protein] + NADP+ <=> 3-Oxohexadecanoyl-[acp] + NADPH + H+ (R04543, EC 1.1.1.100). Catalysed by 3-oxoacyl-[acyl-carrier protein] reductase: fabL_1, fabG_2, fabG_3, fabG_4.
(27) (3R)-3-Hydroxypalmitoyl-[acyl-carrier protein] => trans-Hexadec-2-enoyl-[acp]. (3R)-3-Hydroxypalmitoyl-[acyl-carrier protein] <=> trans-Hexadec-2-enoyl-[acp] + H2O (R04544, EC 4.2.1.59). Catalysed by 3-hydroxyacyl-[acyl-carrier-protein] dehydratase: fabZ_1, fabZ_2, fabZ_3, fabZ_4.
(28) trans-Hexadec-2-enoyl-[acp] => Hexadecanoyl-[acp]. Hexadecanoyl-[acp] + NAD+ <=> trans-Hexadec-2-enoyl-[acp] + NADH + H+ (R04969, EC 1.3.1.9). Catalysed by enoyl-[acyl-carrier protein] reductase I: fabI_1, fabI_2. Alternatively: Hexadecanoyl-[acp] + NADP+ <=> trans-Hexadec-2-enoyl-[acp] + NADPH + H+ (R04970, EC 1.3.1.10, 1.3.1.104). Catalysed by enoyl-[acyl-carrier protein] reductase I: fabI_1, fabI_2; enoyl-[acyl-carrier protein] reductase III: fabL_2.

Fatty acid biosynthesis, initiation (module M00082, complete in this genome):
(1) Acetyl-CoA => Malonyl-CoA. ATP + Acetyl-CoA + HCO3- <=> ADP + Orthophosphate + Malonyl-CoA (R00742, EC 6.4.1.2). Catalysed by acetyl-CoA carboxylase, biotin carboxylase subunit: accC (Pan97_18860); acetyl-CoA carboxylase carboxyl transferase subunit alpha: accA (Pan97_17220); acetyl-CoA carboxylase carboxyl transferase subunit beta: accD (Pan97_48460); acetyl-CoA carboxylase biotin carboxyl carrier protein: accB (Pan97_18870).
(2) Malonyl-CoA => Malonyl-[acyl-carrier protein]. Malonyl-CoA + Acyl-carrier protein <=> CoA + Malonyl-[acyl-carrier protein] (R01626, EC 2.3.1.39). Catalysed by [acyl-carrier-protein] S-malonyltransferase: fabD (Pan97_17510), fenF (Pan97_25990).
(3) From the substrate of step 1: Acetyl-CoA => Acetyl-[acyl-carrier protein]. Reaction R01624. No gene is listed for this step.
(4) Acetyl-[acyl-carrier protein] + Malonyl-[acyl-carrier protein] => Acetoacetyl-[acp]. Reaction R04355 (fabF_1, fabF_2, fabF_3, fabF_4, Pan97_41420, fabF_5), as in step 1 of module M00083.
  Alternative to steps 3-4: Acetyl-CoA + Malonyl-[acyl-carrier protein] => Acetoacetyl-[acp]. Acetyl-CoA + Malonyl-[acyl-carrier protein] <=> Acetoacetyl-[acp] + CoA + CO2 (R10707, EC 2.3.1.180). Catalysed by 3-oxoacyl-[acyl-carrier-protein] synthase III: fabH_1 (Pan97_03420), fabH_2 (Pan97_20500), fabH_4 (Pan97_45720).

beta-Oxidation (module M00087, partly present):
(1) Palmitoyl-CoA => trans-Hexadec-2-enoyl-CoA. Reaction R01279. No gene is listed for this step.
(2) trans-Hexadec-2-enoyl-CoA <=> (S)-3-Hydroxyhexadecanoyl-CoA. (S)-3-Hydroxyhexadecanoyl-CoA <=> trans-Hexadec-2-enoyl-CoA + H2O (R04738, EC 4.2.1.17). Catalysed by 3-hydroxyacyl-CoA dehydrogenase / enoyl-CoA hydratase / 3-hydroxybutyryl-CoA epimerase / enoyl-CoA isomerase: fadB (Pan97_42330).
(3) (S)-3-Hydroxyhexadecanoyl-CoA <=> 3-Oxopalmitoyl-CoA. (S)-3-Hydroxyhexadecanoyl-CoA + NAD+ <=> 3-Oxopalmitoyl-CoA + NADH + H+ (R04737, EC 1.1.1.35). Catalysed by 3-hydroxyacyl-CoA dehydrogenase / enoyl-CoA hydratase / 3-hydroxybutyryl-CoA epimerase / enoyl-CoA isomerase: fadB.
(4) 3-Oxopalmitoyl-CoA <=> Tetradecanoyl-CoA + Acetyl-CoA. Tetradecanoyl-CoA + Acetyl-CoA <=> CoA + 3-Oxopalmitoyl-CoA (R03991, EC 2.3.1.16). Catalysed by acetyl-CoA acyltransferase: fadA (Pan97_42320).
(5) Tetradecanoyl-CoA => trans-Tetradec-2-enoyl-CoA. Reaction R03990. No gene is listed for this step.
(6) trans-Tetradec-2-enoyl-CoA <=> (S)-3-Hydroxytetradecanoyl-CoA. (S)-3-Hydroxytetradecanoyl-CoA <=> trans-Tetradec-2-enoyl-CoA + H2O (R04740, EC 4.2.1.17). Catalysed by 3-hydroxyacyl-CoA dehydrogenase / enoyl-CoA hydratase / 3-hydroxybutyryl-CoA epimerase / enoyl-CoA isomerase: fadB.
(7) (S)-3-Hydroxytetradecanoyl-CoA <=> 3-Oxotetradecanoyl-CoA. (S)-3-Hydroxytetradecanoyl-CoA + NAD+ <=> 3-Oxotetradecanoyl-CoA + NADH (R04739, EC 1.1.1.35). Catalysed by 3-hydroxyacyl-CoA dehydrogenase / enoyl-CoA hydratase / 3-hydroxybutyryl-CoA epimerase / enoyl-CoA isomerase: fadB.
(8) 3-Oxotetradecanoyl-CoA <=> Lauroyl-CoA + Acetyl-CoA. Lauroyl-CoA + Acetyl-CoA <=> CoA + 3-Oxotetradecanoyl-CoA (R03858, EC 2.3.1.16). Catalysed by acetyl-CoA acyltransferase: fadA.
(9) Lauroyl-CoA => 2-trans-Dodecenoyl-CoA. Reaction R03857. No gene is listed for this step.
(10) 2-trans-Dodecenoyl-CoA <=> (S)-3-Hydroxydodecanoyl-CoA. (S)-3-Hydroxydodecanoyl-CoA <=> 2-trans-Dodecenoyl-CoA + H2O (R04170, EC 4.2.1.17). Catalysed by 3-hydroxyacyl-CoA dehydrogenase / enoyl-CoA hydratase / 3-hydroxybutyryl-CoA epimerase / enoyl-CoA isomerase: fadB.
(11) (S)-3-Hydroxydodecanoyl-CoA <=> 3-Oxododecanoyl-CoA. (S)-3-Hydroxydodecanoyl-CoA + NAD+ <=> 3-Oxododecanoyl-CoA + NADH + H+ (R04741, EC 1.1.1.35). Catalysed by 3-hydroxyacyl-CoA dehydrogenase / enoyl-CoA hydratase / 3-hydroxybutyryl-CoA epimerase / enoyl-CoA isomerase: fadB.
(12) 3-Oxododecanoyl-CoA <=> Decanoyl-CoA + Acetyl-CoA. Decanoyl-CoA + Acetyl-CoA <=> CoA + 3-Oxododecanoyl-CoA (R04742, EC 2.3.1.16). Catalysed by acetyl-CoA acyltransferase: fadA.
(13) Decanoyl-CoA => trans-Dec-2-enoyl-CoA. Reaction R04754. No gene is listed for this step.
(14) trans-Dec-2-enoyl-CoA <=> (S)-Hydroxydecanoyl-CoA. (S)-Hydroxydecanoyl-CoA <=> trans-Dec-2-enoyl-CoA + H2O (R04744, EC 4.2.1.17). Catalysed by 3-hydroxyacyl-CoA dehydrogenase / enoyl-CoA hydratase / 3-hydroxybutyryl-CoA epimerase / enoyl-CoA isomerase: fadB.
(15) (S)-Hydroxydecanoyl-CoA <=> 3-Oxodecanoyl-CoA. Reaction R04743. No gene is listed for this step.
(16) 3-Oxodecanoyl-CoA <=> Octanoyl-CoA + Acetyl-CoA. Octanoyl-CoA + Acetyl-CoA <=> CoA + 3-Oxodecanoyl-CoA (R03778, EC 2.3.1.16). Catalysed by acetyl-CoA acyltransferase: fadA.
(17) Octanoyl-CoA => trans-Oct-2-enoyl-CoA. Reaction R03777. No gene is listed for this step.
(18) trans-Oct-2-enoyl-CoA <=> (S)-3-Hydroxyoctanoyl-CoA. (S)-3-Hydroxyoctanoyl-CoA <=> trans-Oct-2-enoyl-CoA + H2O (R04746, EC 4.2.1.17). Catalysed by 3-hydroxyacyl-CoA dehydrogenase / enoyl-CoA hydratase / 3-hydroxybutyryl-CoA epimerase / enoyl-CoA isomerase: fadB.
(19) (S)-3-Hydroxyoctanoyl-CoA <=> 3-Oxooctanoyl-CoA. (S)-3-Hydroxyoctanoyl-CoA + NAD+ <=> 3-Oxooctanoyl-CoA + NADH + H+ (R04745, EC 1.1.1.35). Catalysed by 3-hydroxyacyl-CoA dehydrogenase / enoyl-CoA hydratase / 3-hydroxybutyryl-CoA epimerase / enoyl-CoA isomerase: fadB.
(20) 3-Oxooctanoyl-CoA <=> Hexanoyl-CoA + Acetyl-CoA. Hexanoyl-CoA + Acetyl-CoA <=> CoA + 3-Oxooctanoyl-CoA (R04747, EC 2.3.1.16). Catalysed by acetyl-CoA acyltransferase: fadA.
(21) Hexanoyl-CoA => trans-Hex-2-enoyl-CoA. Hexanoyl-CoA + FAD <=> trans-Hex-2-enoyl-CoA + FADH2 (R04751, EC 1.3.8.1). Catalysed by butyryl-CoA dehydrogenase: mmgC (Pan97_42300).
(22) trans-Hex-2-enoyl-CoA <=> (S)-Hydroxyhexanoyl-CoA. (S)-Hydroxyhexanoyl-CoA <=> trans-Hex-2-enoyl-CoA + H2O (R04749, EC 4.2.1.17). Catalysed by 3-hydroxyacyl-CoA dehydrogenase / enoyl-CoA hydratase / 3-hydroxybutyryl-CoA epimerase / enoyl-CoA isomerase: fadB.
(23) (S)-Hydroxyhexanoyl-CoA <=> 3-Oxohexanoyl-CoA. (S)-Hydroxyhexanoyl-CoA + NAD+ <=> 3-Oxohexanoyl-CoA + NADH + H+ (R04748, EC 1.1.1.35). Catalysed by 3-hydroxyacyl-CoA dehydrogenase / enoyl-CoA hydratase / 3-hydroxybutyryl-CoA epimerase / enoyl-CoA isomerase: fadB.
(24) 3-Oxohexanoyl-CoA <=> Butanoyl-CoA + Acetyl-CoA. Acetyl-CoA + Butanoyl-CoA <=> CoA + 3-Oxohexanoyl-CoA (R01177, EC 2.3.1.16). Catalysed by acetyl-CoA acyltransferase: fadA.
(25) Butanoyl-CoA <=> Crotonoyl-CoA. Butanoyl-CoA + FAD <=> FADH2 + Crotonoyl-CoA (R01175, EC 1.3.8.1). Catalysed by butyryl-CoA dehydrogenase: mmgC.
(26) Crotonoyl-CoA <=> (S)-3-Hydroxybutanoyl-CoA. (S)-3-Hydroxybutanoyl-CoA <=> Crotonoyl-CoA + H2O (R03026, EC 4.2.1.17). Catalysed by 3-hydroxyacyl-CoA dehydrogenase / enoyl-CoA hydratase / 3-hydroxybutyryl-CoA epimerase / enoyl-CoA isomerase: fadB.
(27) (S)-3-Hydroxybutanoyl-CoA <=> Acetoacetyl-CoA. (S)-3-Hydroxybutanoyl-CoA + NAD+ <=> Acetoacetyl-CoA + NADH + H+ (R01975, EC 1.1.1.35). Catalysed by 3-hydroxyacyl-CoA dehydrogenase / enoyl-CoA hydratase / 3-hydroxybutyryl-CoA epimerase / enoyl-CoA isomerase: fadB.
(28) Acetoacetyl-CoA <=> Acetyl-CoA. 2 Acetyl-CoA <=> CoA + Acetoacetyl-CoA (R00238, EC 2.3.1.16). Catalysed by acetyl-CoA acyltransferase: fadA.

Further reactions:
  Hexadecanoic acid => Palmitoyl-CoA. ATP + Hexadecanoic acid + CoA <=> AMP + Palmitoyl-CoA + Diphosphate (R01280, EC 6.2.1.3). Catalysed by long-chain-fatty-acid---CoA ligase: lcfB_2 (Pan97_34000), Pan97_42310.
  Hexadecanoyl-[acp] => 3-Oxostearoyl-[acp]. Hexadecanoyl-[acp] + Malonyl-[acyl-carrier protein] <=> 3-Oxostearoyl-[acp] + Acyl-carrier protein + CO2 (R07762, EC 2.3.1.179). Catalysed by 3-oxoacyl-[acyl-carrier-protein] synthase II: fabF_1, fabF_2, fabF_3, fabF_4, Pan97_41420, fabF_5.
  3-Oxostearoyl-[acp] => (3R)-3-Hydroxyoctadecanoyl-[acyl-carrier protein]. 3-Oxostearoyl-[acp] + NADPH + H+ <=> (3R)-3-Hydroxyoctadecanoyl-[acyl-carrier protein] + NADP+ (R07763, EC 1.1.1.100). Catalysed by 3-oxoacyl-[acyl-carrier protein] reductase: fabL_1, fabG_2, fabG_3, fabG_4.
  (3R)-3-Hydroxyoctadecanoyl-[acyl-carrier protein] => (2E)-Octadecenoyl-[acp]. (3R)-3-Hydroxyoctadecanoyl-[acyl-carrier protein] <=> (2E)-Octadecenoyl-[acp] + H2O (R07764, EC 2.3.1.-, 4.2.1.-). Catalysed by 3-hydroxyacyl-[acyl-carrier-protein] dehydratase: fabZ_1, fabZ_2, fabZ_3, fabZ_4.
  (2E)-Octadecenoyl-[acp] => Octadecanoyl-[acyl-carrier protein]. (2E)-Octadecenoyl-[acp] + NADH + H+ <=> Octadecanoyl-[acyl-carrier protein] + NAD+ (R07765, EC 1.3.1.9). Catalysed by enoyl-[acyl-carrier protein] reductase I: fabI_1, fabI_2.

Modules complete in this genome:
  beta-Oxidation, acyl-CoA synthesis (M00086)
  Fatty acid biosynthesis, initiation (M00082)
  Fatty acid biosynthesis, elongation (M00083)
